Cardiolipin Biosynthesis CL(i-13:0/a-17:0/a-13:0/a-17:0) (SMP0055929, PW056846)

Organism: Homo sapiens
Category: Disease

Description
Cardiolipin (CL) is an important component of the inner mitochondrial membrane where it constitutes about 20% of the total lipid composition. It is essential for the optimal function of numerous enzymes that are involved in mitochondrial energy metabolism. (Wikipedia) Cardiolipin biosynthesis occurs mainly in the mitochondria, but there also exists an alternative synthesis route for CDP-diacylglycerol that takes place in the endoplasmic reticulum. This second route may supplement this pathway. All membrane-localized enzymes are coloured dark green in the image. First, dihydroxyacetone phosphate (or glycerone phosphate) from glycolysis is used by the cytosolic enzyme glycerol-3-phosphate dehydrogenase [NAD(+)] to synthesize sn-glycerol 3-phosphate. Second, the mitochondrial outer membrane enzyme glycerol-3-phosphate acyltransferase esterifies an acyl-group to the sn-1 position of sn-glycerol 3-phosphate to form 1-acyl-sn-glycerol 3-phosphate (lysophosphatidic acid or LPA). Third, the enzyme 1-acyl-sn-glycerol-3-phosphate acyltransferase converts LPA into phosphatidic acid (PA or 1,2-diacyl-sn-glycerol 3-phosphate) by esterifying an acyl-group to the sn-2 position of the glycerol backbone. PA is then transferred to the inner mitochondrial membrane to continue cardiolipin synthesis. Fourth, magnesium-dependent phosphatidate cytidylyltransferase catalyzes the conversion of PA into CDP-diacylglycerol. Fifth, CDP-diacylglycerol--glycerol-3-phosphate 3-phosphatidyltransferase synthesizes phosphatidylglycerophosphate (PGP). Sixth, phosphatidylglycerophosphatase and protein-tyrosine phosphatase dephosphorylates PGP to form phosphatidylglycerol (PG). Last, cardiolipin synthase catalyzes the synthesis of cardiolipin by transferring a phosphatidyl group from a second CDP-diacylglycerol to PG. It requires a divalent metal cation cofactor. Newly synthesized cardiolipins undergo remodeling, a process carried out by the enzyme tafazzin. A mutated tafazzin gene disrupts this post-synthetic remodeling and causes Barth syndrome (BTHS), an X-linked human disease (PMID: 16973164). BTHS patients seem to lack acyl specificity and consequently, many potential cardiolipin species can exist (PMID: 16226238).

Proteins
Phosphatidate cytidylyltransferase 2 (CDS2, O95674); Cardiolipin synthase (CRLS1, Q9UJA2); CDP-diacylglycerol--glycerol-3-phosphate 3-phosphatidyltransferase, mitochondrial (PGS1, Q32NB8); Glycerol-3-phosphate acyltransferase 1, mitochondrial (GPAM, Q9HCL2); Glycerol-3-phosphate dehydrogenase [NAD(+)], cytoplasmic (GPD1, P21695); Phosphatidylglycerophosphatase and protein-tyrosine phosphatase 1 (PTPMT1, Q8WUK0); 1-acyl-sn-glycerol-3-phosphate acyltransferase epsilon (AGPAT5, Q9NUQ2)

Metabolites
Anteisoheptadecanoyl-CoA; CDP-DG(a-13:0/a-17:0); CDP-DG(i-13:0/a-17:0); CL(i-13:0/a-17:0/a-13:0/a-17:0); Coenzyme A; Cytidine monophosphate; Cytidine triphosphate; Dihydroxyacetone phosphate; Glycerol 3-phosphate; Hydrogen Ion; Isotridecanoyl-CoA; LPA(i-13:0/0:0); NAD; NADH; PA(i-13:0/a-17:0); PG(i-13:0/a-17:0); PGP(i-13:0/a-17:0); Phosphate; Pyrophosphate; Water

Reactions
1. NADH + Dihydroxyacetone phosphate + Hydrogen Ion => NAD + Glycerol 3-phosphate; enzyme: Glycerol-3-phosphate dehydrogenase [NAD(+)], cytoplasmic (GPD1)
2. Isotridecanoyl-CoA + Glycerol 3-phosphate => Coenzyme A + LPA(i-13:0/0:0); enzyme: Glycerol-3-phosphate acyltransferase 1, mitochondrial (GPAM)
3. Anteisoheptadecanoyl-CoA + LPA(i-13:0/0:0) => Coenzyme A + PA(i-13:0/a-17:0); enzyme: 1-acyl-sn-glycerol-3-phosphate acyltransferase epsilon (AGPAT5)
4. Cytidine triphosphate + PA(i-13:0/a-17:0) => CDP-DG(i-13:0/a-17:0) + Pyrophosphate; enzyme: Phosphatidate cytidylyltransferase 2 (CDS2); EC 2.7.7.41
5. CDP-DG(i-13:0/a-17:0) + Glycerol 3-phosphate => Cytidine monophosphate + PGP(i-13:0/a-17:0); enzyme: CDP-diacylglycerol--glycerol-3-phosphate 3-phosphatidyltransferase, mitochondrial (PGS1); EC 2.7.8.5
6. Water + PGP(i-13:0/a-17:0) => PG(i-13:0/a-17:0) + Phosphate; enzyme: Phosphatidylglycerophosphatase and protein-tyrosine phosphatase 1 (PTPMT1)
7. CDP-DG(a-13:0/a-17:0) + PG(i-13:0/a-17:0) => Cytidine monophosphate + CL(i-13:0/a-17:0/a-13:0/a-17:0); enzyme: Cardiolipin synthase (CRLS1)

Linked pathways
Glycolysis via Dihydroxyacetone phosphate

References
PMID 16678169, PMID 21173190, PMID 22409430, PMID 18238778, PMID 16460752, PMID 24549054, PMID 7772607, PMID 14702039, PMID 17974005